Cardiolipin Biosynthesis CL(10:0/13:0/i-19:0/i-22:0) (SMP0599255)

Organism: Rattus norvegicus
Category: Metabolite Pathway / Metabolic
Propagated by homology from SMP0177394

Description:
Cardiolipin (CL) is an important component of the inner mitochondrial membrane where it constitutes about 20% of the total lipid composition. It is essential for the optimal function of numerous enzymes that are involved in mitochondrial energy metabolism (Wikipedia). Cardiolipin biosynthesis occurs mainly in the mitochondria, but there also exists an alternative synthesis route for CDP-diacylglycerol that takes place in the endoplasmic reticulum. This second route may supplement this pathway. All membrane-localized enzymes are coloured dark green in the image. First, dihydroxyacetone phosphate (or glycerone phosphate) from glycolysis is used by the cytosolic enzyme glycerol-3-phosphate dehydrogenase [NAD(+)] to synthesize sn-glycerol 3-phosphate. Second, the mitochondrial outer membrane enzyme glycerol-3-phosphate acyltransferase esterifies an acyl-group to the sn-1 position of sn-glycerol 3-phosphate to form 1-acyl-sn-glycerol 3-phosphate (lysophosphatidic acid or LPA). Third, the enzyme 1-acyl-sn-glycerol-3-phosphate acyltransferase converts LPA into phosphatidic acid (PA or 1,2-diacyl-sn-glycerol 3-phosphate) by esterifying an acyl-group to the sn-2 position of the glycerol backbone. PA is then transferred to the inner mitochondrial membrane to continue cardiolipin synthesis. Fourth, magnesium-dependent phosphatidate cytidylyltransferase catalyzes the conversion of PA into CDP-diacylglycerol. Fifth, CDP-diacylglycerol--glycerol-3-phosphate 3-phosphatidyltransferase synthesizes phosphatidylglycerophosphate (PGP). Sixth, phosphatidylglycerophosphatase and protein-tyrosine phosphatase dephosphorylates PGP to form phosphatidylglycerol (PG). Last, cardiolipin synthase catalyzes the synthesis of cardiolipin by transferring a phosphatidyl group from a second CDP-diacylglycerol to PG. It requires a divalent metal cation cofactor.

References:
PMID 15057822, PMID 22673903, PMID 15489334, PMID 15632090